One subsystem of SA_300T_an (abzuniga22/gem3), a genome-scale metabolic model of an organism or community that the file does not name: 18 reactions and 7 genes.
The model file names no subsystems; reactions are grouped by the subsystem or pathway that their identifiers have in BiGG, VMH, KEGG or MetaCyc, so a group may be only a fragment of its pathway.

reaction | equation | compartment | EC | gene rule | PMID
arsenite transport via diffusion (extracellular to periplasm) | arsenite [cytosol] ⇌ arsenite [extracellular space] | several | - | USA300HOU_1763 | -
chloride (Cl-1) transport via diffusion (extracellular to periplasm) | Chloride [extracellular space] ⇌ Chloride [cytosol] | several | - | - | -
cobalt (Co+2) transport via diffusion (extracellular to periplasm) | Co2+ [extracellular space] ⇌ Co2+ [cytosol] | several | - | USA300HOU_2361 or USA300HOU_2328 | -
magnesium (Mg+2) transport via diffusion (extracellular to periplasm) | magnesium [extracellular space] ⇌ magnesium [cytosol] | several | - | USA300HOU_0966 or (USA300HOU_2361 or USA300HOU_2328) | -
iron (III) transport via diffusion (extracellular to periplasm) | Fe3+ [extracellular space] ⇌ Fe3+ [cytosol] | several | - | USA300HOU_0364 and USA300HOU_0365 | -
ammonia transport via diffusion (extracellular to periplasm) | Ammonium [extracellular space] ⇌ Ammonium [cytosol] | several | - | USA300HOU_2040 | -
zinc (Zn+2) transport via diffusion (extracellular to periplasm) | Zinc [extracellular space] ⇌ Zinc [cytosol] | several | - | - | -
D-glucarate transport via diffusion (extracellular to periplasm) | D-Glucarate [extracellular space] ⇌ D-Glucarate [periplasm] | several | - | - | -
D-galactose transport via diffusion (extracellular to periplasm) | D-Galactose [extracellular space] ⇌ D-Galactose [periplasm] | several | - | - | -
D-glucuronat transport via diffusion (extracellular to periplasm) | D-Glucuronate [extracellular space] ⇌ D-Glucuronate [periplasm] | several | - | - | -
glucose 6-phosphate transport via diffusion (extracellular to periplasm) | D-Glucose 6-phosphate [extracellular space] ⇌ D-Glucose 6-phosphate [periplasm] | several | - | - | -
thymine transport via diffusion (extracellular to periplasm) | Thymine [extracellular space] ⇌ Thymine [periplasm] | several | - | - | -
fructose 6-phosphate transport via diffusion (extracellular to periplasm) | D-Fructose 6-phosphate [extracellular space] ⇌ D-Fructose 6-phosphate [periplasm] | several | - | - | -
N-acetyl-D-mannosamine transport via diffusion (extracellular to periplasm) | N-Acetyl-D-mannosamine [extracellular space] ⇌ N-Acetyl-D-mannosamine [periplasm] | several | - | - | -
3GMP transport via diffusion (extracellular to periplasm) | 3'-GMP [extracellular space] ⇌ 3'-GMP [periplasm] | several | - | - | -
H2O transport via diffusion (extracellular to periplasm) | H2O [extracellular space] ⇌ H2O [periplasm] | several | - | - | -
D-glucosamine 6-phosphate transport via diffusion (extracellular to periplasm) | D-Glucosamine 6-phosphate [extracellular space] ⇌ D-Glucosamine 6-phosphate [periplasm] | several | - | - | -
Mannose 6-phosphate transport via diffusion (extracellular to periplasm) | D-Mannose 6-phosphate [extracellular space] ⇌ D-Mannose 6-phosphate [periplasm] | several | - | - | -

Genes: USA300HOU_1763, USA300HOU_2361, USA300HOU_2328, USA300HOU_0966, USA300HOU_0364, USA300HOU_0365, USA300HOU_2040

Subsystem: Transport, Outer Membrane Porin